# Cardiolipin Biosynthesis CL(22:5(4Z,7Z,10Z,13Z,16Z)/18:4(6Z,9Z,12Z,15Z)/20:5(5Z,8Z,11Z,14Z,17Z)/18:2(9Z,12Z)) (SMP0327295)

Organism: Mus musculus
Category: Metabolite Pathway / Metabolic

## Summary
Cardiolipin (CL) is an important component of the inner mitochondrial membrane where it constitutes about 20% of the total lipid composition. It is essential for the optimal function of numerous enzymes that are involved in mitochondrial energy metabolism (Wikipedia). Cardiolipin biosynthesis occurs mainly in the mitochondria, but there also exists an alternative synthesis route for CDP-diacylglycerol that takes place in the endoplasmic reticulum. This second route may supplement this pathway. All membrane-localized enzymes are coloured dark green in the image. First, dihydroxyacetone phosphate (or glycerone phosphate) from glycolysis is used by the cytosolic enzyme glycerol-3-phosphate dehydrogenase [NAD(+)] to synthesize sn-glycerol 3-phosphate. Second, the mitochondrial outer membrane enzyme glycerol-3-phosphate acyltransferase esterifies an acyl-group to the sn-1 position of sn-glycerol 3-phosphate to form 1-acyl-sn-glycerol 3-phosphate (lysophosphatidic acid or LPA). Third, the enzyme 1-acyl-sn-glycerol-3-phosphate acyltransferase converts LPA into phosphatidic acid (PA or 1,2-diacyl-sn-glycerol 3-phosphate) by esterifying an acyl-group to the sn-2 position of the glycerol backbone. PA is then transferred to the inner mitochondrial membrane to continue cardiolipin synthesis. Fourth, magnesium-dependent phosphatidate cytidylyltransferase catalyzes the conversion of PA into CDP-diacylglycerol. Fifth, CDP-diacylglycerol--glycerol-3-phosphate 3-phosphatidyltransferase synthesizes phosphatidylglycerophosphate (PGP). Sixth, phosphatidylglycerophosphatase and protein-tyrosine phosphatase dephosphorylates PGP to form phosphatidylglycerol (PG). Last, cardiolipin synthase catalyzes the synthesis of cardiolipin by transferring a phosphatidyl group from a second CDP-diacylglycerol to PG. It requires a divalent metal cation cofactor.

## References
PMID 3027100, PMID 3755721, PMID 3015943, PMID 1721057, PMID 16682971, PMID 16141072